469615.12 (emmamglass/ProbioticsAndWomensHealth): Starch and sucrose metabolism
Organism: Fusobacterium gonidiaformans ATCC 25563
6 reactions and 7 genes.
The model file names no subsystems; reactions are grouped by the subsystem or pathway that their identifiers have in BiGG, VMH, KEGG or MetaCyc, so a group may be only a fragment of its pathway.
The model names genes by KEGG entries, such as fgo:C4N16_06390. These are probably homologs, not this organism's own genes.

reaction | equation | compartment | EC | gene rule | PMID
rxn15449_c: Protein-N(pai)-phosphohistidine:sugar N(pai)-phosphotransferase | Maltose + Protein N-pros-phosphohistidine ⇌ maltose-6-phosphate + Protein histidine | cytosol | 2.7.1.69 | fgo:C4N16_06390 or fgo:C4N16_06155 | -
rxn15075_c: Maltose-6'-phosphate 6-phosphoglucohydrolase | H2O + maltose-6-phosphate ⇌ ALPHA-D-GLUCOSE + 6-O-phosphonato-alpha-D-glucopyranose | cytosol | 3.2.1.122 | elp:P12B_c3817 | -
rxn15073_c: Alpha,Alpha-Trehalose-6-Phosphate Phosphoglucohydrolase | Trehalose 6-phosphate + H2O ⇌ ALPHA-D-GLUCOSE + 6-O-phosphonato-alpha-D-glucopyranose | cytosol | 3.2.1.122 | elp:P12B_c3817 | -
rxn11965_c: rxn11965 | TRHL + Protein N-pros-phosphohistidine ⇌ Trehalose 6-phosphate + Protein histidine | cytosol | 2.7.1.69 | fgo:C4N16_06155 | -
rxn31426_c: 1,4-alpha-D-Glucan:orthophosphate alpha-D-glucosyltransferase | Glucose-1-phosphate + Amylose ⇌ Starch + Phosphate | cytosol | 2.4.1.1 | fgo:C4N16_05450 or fgo:C4N16_06400 | -
rxn19776_c: Adenosine Diphosphate Glucose Pyrophosphorylase | ATP + Glucose-1-phosphate → ADPglucose + PPi | cytosol | 2.7.7.27 | fgo:C4N16_05465 or fgo:C4N16_05460 | -